Fatty acid oxidation in Klebsiella pneumoniae pneumoniae MGH78578
Subsystem of AGORA 1.03 Klebsiella pneumoniae pneumoniae MGH78578, a genome-scale metabolic model of Klebsiella pneumoniae pneumoniae MGH78578. It holds 9 reactions and 11 genes.

1. acetyl-CoA C-acyltransferase (butanoyl-CoA) (r), EC 2.3.1.16, 2.3.1.9
   Acetyl-CoA + Butanoyl-CoA <-> 3-Oxohexanoyl-CoA + Coenzyme A  (cytosol)
   Genes: 272620.3.peg.1481 or 272620.3.peg.1711 or 272620.3.peg.1711 or 272620.3.peg.2069 or 272620.3.peg.2069 or 272620.3.peg.2735 or 272620.3.peg.2735 or 272620.3.peg.3272 or 272620.3.peg.3272 or 272620.3.peg.4372 or 272620.3.peg.4372

2. acetyl-CoA C-acyltransferase (hexanoyl-CoA) (r), EC 2.3.1.9
   Acetyl-CoA + Hexanoyl-CoA (n-C6:0CoA) <-> 3-Oxooctanoyl-CoA + Coenzyme A  (cytosol)
   Genes: 272620.3.peg.1711 or 272620.3.peg.2069 or 272620.3.peg.2735 or 272620.3.peg.3272 or 272620.3.peg.4372

3. acetyl-CoA C-acyltransferase (octanoyl-CoA) (r), EC 2.3.1.16, 2.3.1.9
   Acetyl-CoA + Octanoyl-CoA (n-C8:0CoA) <-> 3-Oxodecanoyl-CoA + Coenzyme A  (cytosol)
   Genes: 272620.3.peg.1711 or 272620.3.peg.2069 or 272620.3.peg.2735 or 272620.3.peg.3272 or 272620.3.peg.4372

4. acetyl-CoA C-acyltransferase (decanoyl-CoA) (r), EC 2.3.1.9
   Acetyl-CoA + Decanoyl-CoA (n-C10:0CoA) <-> 3-Oxododecanoyl-CoA + Coenzyme A  (cytosol)
   Genes: 272620.3.peg.1711 or 272620.3.peg.2069 or 272620.3.peg.2735 or 272620.3.peg.3272 or 272620.3.peg.4372

5. acetyl-CoA C-acyltransferase (dodecanoyl-CoA) (r), EC 2.3.1.16, 2.3.1.9
   Acetyl-CoA + Dodecanoyl-CoA (n-C12:0CoA) <-> 3-Oxotetradecanoyl-CoA + Coenzyme A  (cytosol)
   Genes: 272620.3.peg.1711 or 272620.3.peg.2069 or 272620.3.peg.2735 or 272620.3.peg.3272 or 272620.3.peg.4372

6. acetyl-CoA C-acyltransferase (tetradecanoyl-CoA) (r), EC 2.3.1.155, 2.3.1.16, 2.3.1.9
   Acetyl-CoA + Tetradecanoyl-CoA (n-C14:0CoA) <-> 3-oxopalmitoyl-CoA(4-) + Coenzyme A  (cytosol)
   Genes: 272620.3.peg.1711 or 272620.3.peg.2069 or 272620.3.peg.2735 or 272620.3.peg.3272 or 272620.3.peg.4372

7. Acetyl Coenzyme A Carboxylase, EC 6.4.1.2
   Acetyl-CoA + ATP + Bicarbonate -> ADP + proton + Malonyl-CoA + hydrogenphosphate  (cytosol)
   Genes: 272620.3.peg.1483

8. Malonyl Coenzyme A-Acp Transacylase, EC 2.3.1.-, 2.3.1.0, 2.3.1.39
   acyl carrier protein + Malonyl-CoA <-> Coenzyme A + Malonyl-[acyl-carrier protein]  (cytosol)
   Genes: 272620.3.peg.1107 or 272620.3.peg.1564

9. Acetyl Coenzyme A Acp Transacylase, EC 2.3.1.-, 2.3.1.179, 2.3.1.180
   acyl carrier protein + Acetyl-CoA <-> Acetyl-ACP + Coenzyme A  (cytosol)
   Genes: 272620.3.peg.1106 and 272620.3.peg.1110

Genes: 272620.3.peg.1481, 272620.3.peg.1711, 272620.3.peg.2069, 272620.3.peg.2735, 272620.3.peg.3272, 272620.3.peg.4372, 272620.3.peg.1483, 272620.3.peg.1106, 272620.3.peg.1110, 272620.3.peg.1107, 272620.3.peg.1564